82541.19 (emmamglass/ProbioticsAndWomensHealth): Lipopolysaccharide biosynthesis
Organism: Cupriavidus gilardii
16 reactions and 27 genes.
The model file names no subsystems; reactions are grouped by the subsystem or pathway that their identifiers have in BiGG, VMH, KEGG or MetaCyc, so a group may be only a fragment of its pathway.
Gene identifiers with a prefix, such as lyj:FKV23_08795, appear to be sequence matches in KEGG and can belong to other species.

- KDO + CTP → CMP-KDO + PPi + H+ in the cytosol. CTP:3-deoxy-D-manno-octulosonate cytidylyltransferase (EC 2.7.7.38), encoded by lyj:FKV23_08795 or cgd:CR3_2074.
- CMP-KDO + KDO-lipid IV(A) ⇌ kdo2-lipid iva + CMP + H+ in the cytosol. Cmp-3-Deoxy-D-Manno-Oct-2-Ulosonate:(Kdo)-Lipid Iva 3-Deoxy-D-Manno-Oct-2-Ulosonate Transferase (EC 2.4.99.13), encoded by cgd:CR3_0522 or hhl:Halha_2401 or hor:Hore_18890.
- kdo2-lipid iva + Dodecanoyl-ACP ⇌ Lauroyl-KDO2-lipid IV(A) + ACP in the cytosol. LAUROYLACYLTRAN-RXN (EC 2.3.1.-, 2.3.1.241), encoded by gsu:GSU0243 or cgd:CR3_0134 or cgd:CR3_0132 or cgd:CR3_0133.
- UDP-2,3-bis(3-hydroxytetradecanoyl)glucosamine + ACP ⇌ UDP-3-O-(beta-hydroxymyristoyl)-D-glucosamine + HMA in the cytosol. (3R)-3-Hydroxymyristoyl-[Acyl-Carrier Protein]:Udp-3-O-[(3R)-3-Hydroxymyristoyl]-Alpha-D-Glucosamine N-Acetyltransferase (EC 2.3.1.191), encoded by cgd:CR3_1167.
- UDP-3-O-(beta-hydroxymyristoyl)-N-acetylglucosamine + H2O ⇌ UDP-3-O-(beta-hydroxymyristoyl)-D-glucosamine + Acetate in the cytosol. LpxC deacetylase (EC 3.5.1.108), encoded by bhd:BHYOB78_09730 or cgd:CR3_2401.
- UDP-N-acetylglucosamine + H+ + HMA ⇌ UDP-3-O-(beta-hydroxymyristoyl)-N-acetylglucosamine + ACP in the cytosol. (R)-3-Hydroxytetradecanoly-[Acyl-Carrier-Protein]:Udp-N-Acetyl-Glucosamine 3-O-(3-Hydroxytetradecanoyl)Transferase (EC 2.3.1.129), encoded by cgd:CR3_1169.
- Lipid IV(A) + CMP-KDO ⇌ KDO-lipid IV(A) + CMP + H+ in the cytosol. Cmp-3-Deoxy-D-Manno-Oct-2-Ulosonate:Lipid Iva 3-Deoxy-D-Manno-Oct-2-Ulosonate Transferase (EC 2.4.99.12), encoded by cgd:CR3_0522 or hhl:Halha_2401 or hor:Hore_18890.
- H2O + UDP-2,3-bis(3-hydroxytetradecanoyl)glucosamine → 2 H+ + UMP + Lipid X in the cytosol. Udp-2,3-Diacylglucosamine Pyrophosphatase (EC 3.6.1.54), encoded by des:DSOUD_2293 or cgd:CR3_0998.
- UDP-2,3-bis(3-hydroxytetradecanoyl)glucosamine + Lipid X ⇌ Lipid A disaccharide + UDP in the cytosol. Udp-2,3-Bis(3-Hydroxytetradecanoyl)Glucosamine:2,3-Bis-(3-Hydroxytetradecanoyl)-Alpha-D-Glucosaminyl-1-Phosphate 2,3-Bis(3-Hydroxytetradecanoyl)-Glucosaminyltransferase (EC 2.4.1.182), encoded by bacc:BRDCF_p905 or cgd:CR3_1170.
- ATP + Lipid A disaccharide ⇌ ADP + H+ + Lipid IV(A) in the cytosol. Lipid-A 4'-Kinase (EC 2.7.1.130), encoded by cgd:CR3_2072 or neu:NE2164 or paeu:BN889_03330.
- D-Glycero-D-manno-heptose7-phosphate + ATP ⇌ D-Glycero-D-manno-heptose1-7-bisphosphate + ADP + H+ in the cytosol. D-glycero-D-manno-heptose 7-phosphate kinase (EC 2.7.1.167), encoded by mpa:MAP_3252 or cgd:CR3_0701.
- H2O + D-Glycero-D-manno-heptose1-7-bisphosphate ⇌ Phosphate + D-Glycero-D-manno-heptose1-phosphate in the cytosol. D-Glycero-Beta-D-Manno-Heptose 1,7-Bisphosphate 7-Phosphohydrolase (EC 3.1.3.82), encoded by cgd:CR3_2151 or cgd:CR3_3415.
- D-Glycero-D-manno-heptose1-phosphate + ATP → ADP-D-glycero-D-manno-heptose + PPi in the cytosol. D-glycero-D-manno-hepose 1-phosphate adenyltransferase (EC 2.7.7.70), encoded by mpa:MAP_3252 or cgd:CR3_0049.
- ADP-D-glycero-D-manno-heptose ⇌ ADP-L-glycero-D-manno-heptose in the cytosol. ADP-D-glycero-D-manno-heptose 6-epimerase (EC 5.1.3.20), encoded by cgd:CR3_0702.
- (5R)-5-[(1R)-1-hydroxy-2-(phosphonatooxy)ethyl]-1-O-phosphonato-alpha-D-lyxopyranose + H2O ⇌ 1-O-phosphonato-D-glycero-alpha-D-manno-heptopyranose + Phosphate in the cytosol. D-Glycero-Alpha-D-Manno-Heptose 1,7-Bisphosphate 7-Phosphohydrolase (EC 3.1.3.83), encoded by cgd:CR3_2151 or cgd:CR3_3415.
- H2O + Phosphoenolpyruvate + D-Arabinose5-phosphate → 3-Deoxy-D-manno-octulosonate8-phosphate + Phosphate in the cytosol. 2-Dehydro-3-deoxy-D-octonate-8-phosphate (EC 2.5.1.55, 4.1.2.16), encoded by cgd:CR3_0965.